Prokaryote_Universal (emmamglass/reconstructor): 2,5-dichlorotoluene degradation
Organism: an organism or community that the file does not name
8 reactions.
The model file names no subsystems; reactions are grouped by the subsystem or pathway that their identifiers have in BiGG, VMH, KEGG or MetaCyc, so a group may be only a fragment of its pathway.

reaction | equation | compartment | EC | gene rule | PMID
rxn20849_c: RXN-10091 | NADH + O2 + H+ + 2,5-dichlorotoluene -> NAD + (1R,2S)-3,6-dichloro-4-methylcyclohexa-3,5-diene-1,2-diol | cytosol | - | - | -
rxn20852_c: RXN-10094 | NAD + (1R,2S)-3,6-dichloro-4-methylcyclohexa-3,5-diene-1,2-diol <-> NADH + H+ + 3,6-dichloro-4-methylcatechol | cytosol | - | - | -
rxn20854_c: RXN-10097 | O2 + 3,6-dichloro-4-methylcatechol -> 2 H+ + 2,5-dichloro-3-methyl-muconate | cytosol | - | - | -
rxn20856_c: RXN-10102 | H+ + 2,5-dichloro-3-methyl-muconate <-> 2,5-dichloro-3-methyl-muconolactone | cytosol | - | - | -
rxn20859_c: RXN-10105 | 2,5-dichloro-3-methyl-muconolactone <-> H+ + Cl- + 2-chloro-3-methyl-dienelactone | cytosol | - | - | -
rxn40839_c | 3,6-dichloro-3a-methyl-dihydro-3H-furo[3,2-b]furan-2,5-dione <-> 2 H+ + Cl- + 2-chloro-3-methyl-dienelactone | cytosol | - | - | -
rxn47416_c | 3,6-dichloro-3a-methyl-dihydro-3H-furo[3,2-b]furan-2,5-dione <-> H+ + 2,5-dichloro-3-methyl-muconolactone | cytosol | - | - | -
rxn20860_c: RXN-10108 | H+ + 2-chloro-3-methyl-maleylacetate -> H2O + 2-chloro-3-methyl-dienelactone | cytosol | - | - | -